Path2Models BMID000000142325: Glyoxylate and dicarboxylate metabolism
Organism: Listeria monocytogenes serotype 4a (strain M7)
11 reactions and 11 genes.
The model assigns no subsystems; reactions are grouped by the KEGG pathway of their KEGG reaction, so a group may be only a fragment of its pathway. Arrows are two-way because the pipeline did not curate directions.

1. isocitrate hydro-lyase (cis-aconitate-forming), EC 4.2.1.3
   H2O + cis-aconitate(3-) <-> isocitrate(3-)  (intracellular)
   Genes: LMM7_1733
   KEGG R01900

2. citrate hydro-lyase (cis-aconitate-forming), EC 4.2.1.3, 4.2.1.4
   H2O + cis-aconitate(3-) <-> citrate  (intracellular)
   Genes: LMM7_1733
   KEGG R01325

3. acetyl-CoA:oxaloacetate C-acetyltransferase (thioester-hydrolysing), EC 2.3.3.1, 2.3.3.3, 4.1.3.7
   H2O + acetyl-CoA(4-) + oxaloacetate <-> H(+) + CoA + citrate  (intracellular)
   Genes: LMM7_1653
   KEGG R00351

4. Acetyl-CoA:acetyl-CoA C-acetyltransferase, EC 2.3.1.16, 2.3.1.9
   CoA + acetoacetyl-CoA(4-) <-> 2 acetyl-CoA(4-)  (intracellular)
   Genes: LMM7_1501
   KEGG R00238

5. L-Glutamate:ammonia ligase (ADP-forming), EC 6.3.1.2
   H(+) + L-glutamine zwitterion + ADP + phosphate <-> NH4(+) + ATP + L-glutamate  (intracellular)
   Genes: LMM7_1384
   KEGG R00253

6. glycine synthase, EC 1.4.4.2, 1.8.1.4, 2.1.2.10
   glycine + (6S)-5,6,7,8-tetrahydrofolate + NAD(+) <-> NADH(2-) + CO(2) + NH4(+) + (6R)-5,10-methylenetetrahydrofolate  (intracellular)
   Genes: LMM7_2465 or LMM7_1433
   KEGG R01221

7. Formate:NAD+ oxidoreductase, EC 1.2.1.2
   formate + NAD(+) <-> NADH(2-) + CO(2)  (intracellular)
   Genes: LMM7_2632
   KEGG R00519

8. 5,10-Methylenetetrahydrofolate:glycine hydroxymethyltransferase, EC 2.1.2.1
   (6R)-5,10-methylenetetrahydrofolate + H2O + glycine <-> L-serine + (6S)-5,6,7,8-tetrahydrofolate  (intracellular)
   Genes: LMM7_2582 or LMM7_1433
   KEGG R00945

9. L-Serine:glyoxylate aminotransferase, EC 2.6.1.45
   L-serine + glyoxylate <-> glycine + 3-hydroxypyruvate  (intracellular)
   Genes: LMM7_2582
   KEGG R00588

10. ATP:(R)-glycerate 3-phosphotransferase, EC 2.7.1.31
   H(+) + 3-phospho-D-glycerate + ADP <-> D-glycerate + ATP  (intracellular)
   Genes: LMM7_2847 or LMM7_2953
   KEGG R01514

11. hydrogen-peroxide:hydrogen-peroxide oxidoreductase, EC 1.11.1.21, 1.11.1.6
   2 H2O + dioxygen <-> 2 hydrogen peroxide  (intracellular)
   Genes: LMM7_2905
   KEGG R00009